Pyrimidine metabolism in an organism or community that the file does not name
Subsystem of S76_minglc_871_04-11-2021 (andreas-wagner-uzh/community-assembly-2022), a genome-scale metabolic model of an organism or community that the file does not name. It holds 8 reactions.
The model file names no subsystems; reactions are grouped by the subsystem or pathway that their identifiers have in BiGG, VMH, KEGG or MetaCyc, so a group may be only a fragment of its pathway.

- NAD + Dihydrothymine <=> NADH + H+ + thym in the cytosol. 5,6-Dihydrothymine:NAD+ oxidoreductase, no gene assigned.
- H2O + 3-Ureidopropanoate => CO2 + NH3 + ala-B in the cytosol. N-Carbamoyl-beta-alanine amidohydrolase, no gene assigned.
- H2O + TTP => Phosphate + dTDP in the cytosol. dTTP nucleotidohydrolase, no gene assigned.
- H2O + dTDP => Phosphate + dtmp in the cytosol. dTDP diphosphohydrolase, no gene assigned.
- 2 H2O + dCTP => PPi + NH3 + dump in the cytosol. dCTP aminohydrolase (dUMP-forming), no gene assigned.
- O2 + dhor-S <=> H2O2 + orot in the cytosol. (S)-Dihydroorotate:oxygen oxidoreductase, no gene assigned.
- H2O + cytd => NH3 + uri in the cytosol. Cytidine aminohydrolase, no gene assigned.
- ITP + uri => IDP + ump in the cytosol. ITP:uridine 5'-phosphotransferase, no gene assigned.